One subsystem of Model Exported from COBRA Toolbox (emilpaulitz/PCM), a genome-scale metabolic model of an organism or community that the file does not name: 15 reactions and 11 genes.

1. Diffusion of selenate (analogously to SO4)
   Selenate [cytosol] <-> Selenate [chloroplast]

2. ATP:selenate adenylyltransferase, EC 2.7.7.4
   Adenosine 5-triphosphate + H+, proton + Selenate -> Diphosphate, Pyrophosphate + Adenylyl selenate  (chloroplast)
   Genes: At4g14680 or At5g43780 or At3g22890 or At1g19920
   KEGG R04929; MetaNetX MNXR188836
   Note: Imported from aragem model, gpr from Uniprot

3. hydrogen selenide:NADP+ oxidoreductase, EC 1.8.1.9
   3 Nicotinamide adenine dinucleotide phosphate - reduced + 5 H+, proton + Selenite -> 3 H2O, water + 3 Nicotinamide adenine dinucleotide phosphate + Hydrogen selenide  (chloroplast)
   Genes: ATCol_0_2G46020
   KEGG R03596; MetaNetX MNXR108282

4. Hydrogen-sulfide:ferredoxin oxidoreductase, EC 1.8.7.1
   3 H2O, water + 6 Oxidized ferredoxin + Hydrogen selenide <-> 8 H+, proton + 6 Reduced ferredoxin + Selenite  (chloroplast)
   Genes: ATCol_0_5G13240
   KEGG R03600; MetaNetX MNXR104324

5. L-selenocysteine selenide-lyase (L-alanine-forming), EC 4.4.1.16
   Nicotinamide adenine dinucleotide - reduced + H+, proton + L-Selenocysteine <-> Nicotinamide adenine dinucleotide + L-Alanine + Hydrogen selenide  (chloroplast)
   Genes: ATCol_0_1G17090
   KEGG R03599; MetaNetX MNXR148253

6. O3-Acetyl-L-serine acetate-lyase (adding hydrogen sulfide), EC 2.5.1.47
   O-Acetyl-L-serine + Hydrogen selenide -> Acetate + H+, proton + L-Selenocysteine  (chloroplast)
   Genes: ATCol_0_2G48070
   KEGG R03601; MetaNetX MNXR152862

7. S-adenosyl-L-methionine:thiol S-methyltransferase, EC 2.1.1.9
   S-Adenosylmethionine + L-Selenocysteine <-> Adenosylhomocysteine + H+, proton + Se-Methyl-L-selenocysteine  (chloroplast)
   Genes: Q4VNK0
   KEGG R04931; MetaNetX MNXR195790

8. S-adenosyl-L-methionine:methaneselenol Se-methyltransferase, EC 2.1.1.-
   S-Adenosylmethionine + Methaneselenol <-> Adenosylhomocysteine + H+, proton + Dimethyl selenide  (chloroplast)
   KEGG R09369; MetaNetX MNXR112797

9. Se-methyl-L-selenocysteine methaneselenol-lyase (deaminating; pyruvate-forming), EC 4.4.1.1, 4.4.1.13
   H2O, water + Se-Methyl-L-selenocysteine -> Ammonia + Pyruvate + Methaneselenol  (chloroplast)
   Genes: At3g57050
   KEGG R09366; MetaNetX MNXR191358

10. plant cystathionine gamma-synthase, EC 2.5.1.48
   O-Phosphohomoserine + L-Selenocysteine -> Orthophosphate + L-Selenocystathionine  (chloroplast)
   Genes: At3g01120

11. selenocystathionine L-homocysteine-lyase (deaminating), EC 4.4.1.13
   H2O, water + L-Selenocystathionine -> Ammonia + Pyruvate + Selenohomocysteine  (chloroplast)
   Genes: At3g57050
   KEGG R04941; MetaNetX MNXR104316

12. Transport of Selenohomocysteine
   Selenohomocysteine [chloroplast] -> Selenohomocysteine [cytosol]

Boundary reactions, cytosol, both ways: Selenate.

Boundary reactions, cytosol, leaves the system: Selenohomocysteine.

Boundary reactions, chloroplast, leaves the system: Dimethyl selenide.

Subsystem: Selenocompound metabolism